Biotin metabolism - Gluconacetobacter diazotrophicus PA1 5 (JGI)
KEGG pathway gdj00780
Organism: Gluconacetobacter diazotrophicus PA1 5 (JGI) (Prokaryotes > Bacteria > Alphaproteobacteria > Gluconacetobacter)
The steps and any description are KEGG's general ones. This genome's genes are matched to them by orthology.
Class: Metabolism > Metabolism of cofactors and vitamins

Pimeloyl-ACP biosynthesis, BioC-BioH pathway, malonyl-ACP => pimeloyl-ACP (module M00572, complete in this genome)
Step 1: Malonyl-[acyl-carrier protein] => Malonyl-[acp] methyl ester. S-Adenosyl-L-methionine + Malonyl-[acyl-carrier protein] <=> S-Adenosyl-L-homocysteine + Malonyl-[acp] methyl ester (R09543, EC 2.1.1.197). Catalysed by malonyl-CoA O-methyltransferase: Gdia_0144.
Step 2: Malonyl-[acp] methyl ester => 3-Ketoglutaryl-[acp] methyl ester. Malonyl-[acp] methyl ester + Malonyl-[acyl-carrier protein] <=> 3-Ketoglutaryl-[acp] methyl ester + CO2 + Acyl-carrier protein (R10115, EC 2.3.1.179). Catalysed by 3-oxoacyl-[acyl-carrier-protein] synthase II: Gdia_0997, Gdia_3408.
Step 3: 3-Ketoglutaryl-[acp] methyl ester => 3-Hydroxyglutaryl-[acp] methyl ester. 3-Ketoglutaryl-[acp] methyl ester + NADPH + H+ <=> 3-Hydroxyglutaryl-[acp] methyl ester + NADP+ (R10116, EC 1.1.1.100). Catalysed by 3-oxoacyl-[acyl-carrier protein] reductase: Gdia_0886, Gdia_1121, Gdia_2299, Gdia_3406, Gdia_3514.
Step 4: 3-Hydroxyglutaryl-[acp] methyl ester => Enoylglutaryl-[acp] methyl ester. 3-Hydroxyglutaryl-[acp] methyl ester <=> Enoylglutaryl-[acp] methyl ester + H2O (R10117, EC 4.2.1.59). Catalysed by 3-hydroxyacyl-[acyl-carrier-protein] dehydratase: Gdia_0362.
Step 5: Enoylglutaryl-[acp] methyl ester => Glutaryl-[acp] methyl ester. Enoylglutaryl-[acp] methyl ester + NADPH + H+ <=> Glutaryl-[acp] methyl ester + NADP+ (R10118, EC 1.3.1.10). Catalysed by enoyl-[acyl-carrier protein] reductase I: Gdia_3131.
Step 6: Glutaryl-[acp] methyl ester => 3-Ketopimeloyl-[acp] methyl ester. Glutaryl-[acp] methyl ester + Malonyl-[acyl-carrier protein] <=> 3-Ketopimeloyl-[acp] methyl ester + CO2 + Acyl-carrier protein (R10119, EC 2.3.1.179). Catalysed by 3-oxoacyl-[acyl-carrier-protein] synthase II: Gdia_0997, Gdia_3408.
Step 7: 3-Ketopimeloyl-[acp] methyl ester => 3-Hydroxypimeloyl-[acp] methyl ester. 3-Ketopimeloyl-[acp] methyl ester + NADPH + H+ <=> 3-Hydroxypimeloyl-[acp] methyl ester + NADP+ (R10120, EC 1.1.1.100). Catalysed by 3-oxoacyl-[acyl-carrier protein] reductase: Gdia_0886, Gdia_1121, Gdia_2299, Gdia_3406, Gdia_3514.
Step 8: 3-Hydroxypimeloyl-[acp] methyl ester => Enoylpimeloyl-[acp] methyl ester. 3-Hydroxypimeloyl-[acp] methyl ester <=> Enoylpimeloyl-[acp] methyl ester + H2O (R10121, EC 4.2.1.59). Catalysed by 3-hydroxyacyl-[acyl-carrier-protein] dehydratase: Gdia_0362.
Step 9: Enoylpimeloyl-[acp] methyl ester => Pimeloyl-[acyl-carrier protein] methyl ester. Enoylpimeloyl-[acp] methyl ester + NADPH + H+ <=> Pimeloyl-[acyl-carrier protein] methyl ester + NADP+ (R10122, EC 1.3.1.10). Catalysed by enoyl-[acyl-carrier protein] reductase I: Gdia_3131.
Step 10: Pimeloyl-[acyl-carrier protein] methyl ester => Pimeloyl-[acyl-carrier protein]. Pimeloyl-[acyl-carrier protein] methyl ester + H2O <=> Pimeloyl-[acyl-carrier protein] + Methanol (R09725, EC 3.1.1.85). Catalysed by pimeloyl-[acyl-carrier protein] methyl ester esterase: Gdia_0143.

Biotin biosynthesis, pimeloyl-ACP/CoA => biotin (module M00123, complete in this genome)
Step 1: Pimeloyl-[acyl-carrier protein] => 8-Amino-7-oxononanoate. Pimeloyl-[acyl-carrier protein] + L-Alanine <=> 8-Amino-7-oxononanoate + Acyl-carrier protein + CO2 (R10124, EC 2.3.1.47). Catalysed by 8-amino-7-oxononanoate synthase: Gdia_0142.
Step 2: New starting compound: Pimeloyl-CoA => 8-Amino-7-oxononanoate. Pimeloyl-CoA + L-Alanine <=> 8-Amino-7-oxononanoate + CoA + CO2 (R03210, EC 2.3.1.47). Catalysed by 8-amino-7-oxononanoate synthase: Gdia_0142.
Step 3: 8-Amino-7-oxononanoate => 7,8-Diaminononanoate. S-Adenosyl-L-methionine + 8-Amino-7-oxononanoate <=> S-Adenosyl-4-methylthio-2-oxobutanoate + 7,8-Diaminononanoate (R03231, EC 2.6.1.62). Catalysed by adenosylmethionine---8-amino-7-oxononanoate aminotransferase: Gdia_0141.
Step 4: 7,8-Diaminononanoate => Dethiobiotin. ATP + 7,8-Diaminononanoate + CO2 <=> ADP + Orthophosphate + Dethiobiotin (R03182, EC 6.3.3.3). Catalysed by dethiobiotin synthetase: Gdia_0144.
Step 5: Dethiobiotin => Biotin. Dethiobiotin + Sulfur donor + 2 S-Adenosyl-L-methionine + 2 e- + 2 H+ <=> Biotin + 2 L-Methionine + 2 5'-Deoxyadenosine (R01078, EC 2.8.1.6). Catalysed by biotin synthase: Gdia_3396.

Further reactions
  8-Amino-7-(carboxyamino)nonanoate => Dethiobiotin. 8-Amino-7-(carboxyamino)nonanoate + ATP <=> Dethiobiotin + ADP + Orthophosphate (R12934, EC 6.3.3.3). Catalysed by dethiobiotin synthetase: Gdia_0144.
  Biotin => Biotinyl-5'-AMP. ATP + Biotin <=> Diphosphate + Biotinyl-5'-AMP (R01074, EC 6.3.4.15). Catalysed by BirA family transcriptional regulator, biotin operon repressor / biotin---[acetyl-CoA-carboxylase] ligase: Gdia_3341.
  Biotinyl-5'-AMP => Holo-[carboxylase]. Biotinyl-5'-AMP + Apo-[carboxylase] <=> AMP + Holo-[carboxylase] (R05145, EC 6.3.4.15). Catalysed by BirA family transcriptional regulator, biotin operon repressor / biotin---[acetyl-CoA-carboxylase] ligase: Gdia_3341.

Other genes on the map
  Gdia_3421: 8-amino-7-oxononanoate synthase [K00654; EC 2.3.1.50]

Modules complete in this genome
  Biotin biosynthesis, pimeloyl-ACP/CoA => biotin (M00123)
  Pimeloyl-ACP biosynthesis, BioC-BioH pathway, malonyl-ACP => pimeloyl-ACP (M00572)
